model_1 (rafaefarrukh/BSc_Thesis): Intracellular source/sink
Organism: an organism or community that the file does not name
1 reaction.
The model file names no subsystems; reactions are grouped by the subsystem or pathway that their identifiers have in BiGG, VMH, KEGG or MetaCyc, so a group may be only a fragment of its pathway.

Boundary reactions, cytosol, leaves the system: Poly-beta-hydroxybutyrate.